# Starch and sucrose metabolism - Chlamydia trachomatis L2b/8200/07
KEGG pathway ctlq00500
Organism: Chlamydia trachomatis L2b/8200/07 (Prokaryotes > Bacteria > Chlamydiota > Chlamydia)
The steps and any description are KEGG's general ones. This genome's genes are matched to them by orthology.
Class: Metabolism > Carbohydrate metabolism

[Glycogen biosynthesis, glucose-1P => glycogen/starch (module M00854, complete in this genome)]
Step 1: D-Glucose 1-phosphate => UDP-glucose. Reaction R00289. No gene is listed for this step.
Step 2: UDP-glucose => Amylose. Reaction R00292. No gene is listed for this step.
Step 3: From the substrate of step 1: D-Glucose 1-phosphate => ADP-glucose. ATP + D-Glucose 1-phosphate <=> Diphosphate + ADP-glucose (R00948, EC 2.7.7.27). Catalysed by glucose-1-phosphate adenylyltransferase: L2B8200_00513.
Step 4: ADP-glucose => Amylose. ADP-glucose + Amylose <=> ADP + Amylose (R02421, EC 2.4.1.21). Catalysed by starch synthase: L2B8200_00846.
Step 5: Amylose <=> Starch (R02110, EC 2.4.1.18). Catalysed by 1,4-alpha-glucan branching enzyme: L2B8200_00925.

[Further reactions]
  Starch => Maltodextrin. Starch + n H2O <=> (n+1) Maltodextrin (R11261, EC 3.2.1.68). Catalysed by isoamylase: L2B8200_00044.
  Starch => D-Glucose 1-phosphate. Starch + Orthophosphate <=> Amylose + D-Glucose 1-phosphate (R02111, EC 2.4.1.1). Catalysed by glycogen phosphorylase: L2B8200_00253; 4-alpha-glucanotransferase: L2B8200_00088.
  D-Glucose 6-phosphate <=> D-Fructose 6-phosphate (R00771, EC 5.3.1.9). Catalysed by glucose-6-phosphate isomerase: L2B8200_00391.
  Maltose => D-Glucose + Amylose. Amylose + n D-Glucose <=> n Maltose (R05196, EC 2.4.1.25). Catalysed by 4-alpha-glucanotransferase: L2B8200_00088.

[Modules complete in this genome]
  Glycogen biosynthesis, glucose-1P => glycogen/starch (M00854)
